Treponema_bryantii_NK4A124_[TrebryNK4A124_FD] (thh32/MiMiC2): L-isoleucine biosynthesis IV
Organism: Treponema bryantii NK4A124
7 reactions and 3 genes.

1. Propanoate:CoA ligase (AMP-forming), EC 6.2.1.17
   ATP + CoA + Propionate → H+ + AMP + PPi + Propionyl-CoA  (cytosol)
   Genes: scaffold00008_129241_127694 or scaffold00009_126757_125171

2. 2,3-Dihydroxy-3-methylbutanoate hydro-lyase, EC 4.2.1.9
   2,3-Dihydroxy-isovalerate → H2O + 3-Methyl-2-oxobutanoate  (cytosol)
   Genes: scaffold00002_117372_119057

3. ATP:propanoate adenylyltransferase, EC 6.2.1.17
   ATP + Propionate → PPi + Propionyladenylate  (cytosol)
   Genes: scaffold00008_129241_127694 or scaffold00009_126757_125171

4. Propionyladenylate:CoA propionyltransferase, EC 6.2.1.17
   CoA + Propionyladenylate → H+ + AMP + Propionyl-CoA  (cytosol)
   Genes: scaffold00008_129241_127694 or scaffold00009_126757_125171

5. (R)-2,3-Dihydroxy-3-methylpentanoate hydro-lyase, EC 4.2.1.9
   2,3-Dihydroxy-3-methylvalerate → H2O + 3MOP  (cytosol)
   Genes: scaffold00002_117372_119057

6. dihydroxy-acid dehydratase (2,3-dihydroxy-3-methylpentanoate), EC 4.2.1.9
   2,3-Dihydroxy-3-methylvalerate → H2O + (R)-2-Oxo-3-methylpentanoate  (cytosol)
   Genes: scaffold00002_117372_119057

7. (R)-2,3-Dihydroxy-3-methylbutanoate hydro-lyase, EC 4.2.1.9
   (2R)-2,3-dihydroxy-3-methylbutanoate → H2O + 3-Methyl-2-oxobutanoate  (cytosol)
   Genes: scaffold00002_117372_119057